Nucleotides and nucleic acids in an organism or community that the file does not name
Subsystem of SRR9219863.asm1 (Gibbons-Lab/2021_microbiome_course_data), a genome-scale metabolic model of an organism or community that the file does not name. It holds 5 reactions and 5 genes.
The model file names no subsystems; reactions are grouped by the subsystem or pathway that their identifiers have in BiGG, VMH, KEGG or MetaCyc, so a group may be only a fragment of its pathway.

- Guanosine 3 phosphate + H2O <=> Guanosine + Phosphate in the cytosol. 3  nucleotidase  guanosine 3  phosphate (EC 3.1.3.6), encoded by k141_608_77. Rhea 27862, 27863; KEGG R02148; MetaNetX MNXR94936.
- ATP + Deoxycytidine => ADP + DCMP + H+ in the cytosol. Deoxycytidine kinase (EC 2.7.1.145, 2.7.1.213, 2.7.1.74), encoded by k141_1164_8. Rhea 46040, 46041; KEGG R01666; MetaNetX MNXR95433.
- ATP + N2-Formyl-N1-(5-phospho-D-ribosyl)glycinamide + L-Glutamine + H2O => ADP + 2-(Formamido)-N1-(5-phospho-D-ribosyl)acetamidine + L-Glutamate + 2 H+ + Phosphate in the cytosol. Phosphoribosylformylglycinamidine synthase (EC 6.3.5.3), encoded by k141_1216_16. Rhea 17129, 17130; MetaNetX MNXR138721.
- ATP + 2-(Formamido)-N1-(5-phospho-D-ribosyl)acetamidine => ADP + 5-amino-1-(5-phospho-D-ribosyl)imidazole + H+ + Phosphate in the cytosol. Phosphoribosylaminoimidazole synthetase (EC 6.3.3.1), encoded by k141_745_217. Rhea 23032, 23033; MetaNetX MNXR138720.
- 2 H2O + O2 + Urate => Allantoin + CO2 + Hydrogen peroxide in the cytosol. Uricase (EC 1.7.3.3), encoded by k141_1318_62. Rhea 30651, 30652; MetaNetX MNXR105159.

Genes: k141_608_77, k141_1164_8, k141_745_217, k141_1216_16, k141_1318_62